Vitamin B6 metabolism in an organism or community that the file does not name
Subsystem of universe_archaea (cdanielmachado/carveme), a genome-scale metabolic model of an organism or community that the file does not name. It holds 5 reactions.
The model file names no subsystems; reactions are grouped by the subsystem or pathway that their identifiers have in BiGG, VMH, KEGG or MetaCyc, so a group may be only a fragment of its pathway.

1. P52O
   2-Oxoglutarate + Pyridoxamine 5'-phosphate -> D-Glutamate + Pyridoxal 5'-phosphate  (cytosol)

2. Pyridoxamine-pyruvic transaminase
   Pyridoxamine + Pyruvate <-> L-Alanine + Pyridoxal  (cytosol)

3. Pyridoxine:NADP+ 4-oxidoreductase, EC 1.1.1.65
   H+ + Nicotinamide adenine dinucleotide phosphate - reduced + Pyridoxal -> Nicotinamide adenine dinucleotide phosphate + Pyridoxine  (cytosol)

4. Pyridoxine oxidase, EC 1.1.3.12, 1.4.3.5
   O2 + Pyridoxine -> Hydrogen peroxide + Pyridoxal  (cytosol)

5. PYOA
   Oxaloacetate + Pyridoxamine -> L-Aspartate + Pyridoxal  (cytosol)